# Metabolic pathways - Comamonas antarctica (part 1 of 8)
KEGG pathway aant01100
Organism: Comamonas antarctica (Prokaryotes > Bacteria > Betaproteobacteria > Comamonas)
Genes are placed on KEGG's reference pathway by orthology. The organism may not use every step.
Class: Pathway map

Fatty acid biosynthesis, elongation (module M00083, complete in this genome)
(1) Acetyl-[acyl-carrier protein] + Malonyl-[acyl-carrier protein] <=> Acetoacetyl-[acp]. Acetyl-[acyl-carrier protein] + Malonyl-[acyl-carrier protein] <=> Acetoacetyl-[acp] + CO2 + Acyl-carrier protein (R04355, EC 2.3.1.179, 2.3.1.41). Catalysed by 3-oxoacyl-[acyl-carrier-protein] synthase I: fabB (HUK68_01905); 3-oxoacyl-[acyl-carrier-protein] synthase II: fabF (HUK68_03055), fabF (HUK68_14685).
(2) Acetoacetyl-[acp] <=> (3R)-3-Hydroxybutanoyl-[acyl-carrier protein]. (3R)-3-Hydroxybutanoyl-[acyl-carrier protein] + NADP+ <=> Acetoacetyl-[acp] + NADPH + H+ (R04533, EC 1.1.1.100). Catalysed by 3-oxoacyl-[acyl-carrier protein] reductase: HUK68_07750, HUK68_08850, fabG (HUK68_14695), HUK68_15165, HUK68_20155, HUK68_21905.
(3) (3R)-3-Hydroxybutanoyl-[acyl-carrier protein] <=> But-2-enoyl-[acyl-carrier protein]. (3R)-3-Hydroxybutanoyl-[acyl-carrier protein] <=> But-2-enoyl-[acyl-carrier protein] + H2O (R04428, EC 4.2.1.59). Catalysed by 3-hydroxyacyl-[acyl-carrier protein] dehydratase / trans-2-decenoyl-[acyl-carrier protein] isomerase: fabA (HUK68_01900); 3-hydroxyacyl-[acyl-carrier-protein] dehydratase: fabZ (HUK68_13075).
(4) But-2-enoyl-[acyl-carrier protein] <=> Butyryl-[acp]. Butyryl-[acp] + NAD+ <=> But-2-enoyl-[acyl-carrier protein] + NADH + H+ (R04429, EC 1.3.1.9). Catalysed by enoyl-[acyl-carrier protein] reductase I: fabI (HUK68_07195). Alternatively: Butyryl-[acp] + NADP+ <=> But-2-enoyl-[acyl-carrier protein] + NADPH + H+ (R04430, EC 1.3.1.10). Catalysed by enoyl-[acyl-carrier protein] reductase I: fabI.
(5) Butyryl-[acp] + Malonyl-[acyl-carrier protein] <=> 3-Oxohexanoyl-[acp]. Butyryl-[acp] + Malonyl-[acyl-carrier protein] <=> 3-Oxohexanoyl-[acp] + CO2 + Acyl-carrier protein (R04952, EC 2.3.1.179, 2.3.1.41). Catalysed by 3-oxoacyl-[acyl-carrier-protein] synthase I: fabB; 3-oxoacyl-[acyl-carrier-protein] synthase II: fabF.
(6) 3-Oxohexanoyl-[acp] <=> (3R)-3-Hydroxyhexanoyl-[acyl-carrier protein]. (3R)-3-Hydroxyhexanoyl-[acyl-carrier protein] + NADP+ <=> 3-Oxohexanoyl-[acp] + NADPH + H+ (R04953, EC 1.1.1.100). Catalysed by 3-oxoacyl-[acyl-carrier protein] reductase: HUK68_07750, HUK68_08850, fabG, HUK68_15165, HUK68_20155, HUK68_21905.
(7) (3R)-3-Hydroxyhexanoyl-[acyl-carrier protein] <=> trans-Hex-2-enoyl-[acp]. (3R)-3-Hydroxyhexanoyl-[acyl-carrier protein] <=> trans-Hex-2-enoyl-[acp] + H2O (R04954, EC 4.2.1.59). Catalysed by 3-hydroxyacyl-[acyl-carrier protein] dehydratase / trans-2-decenoyl-[acyl-carrier protein] isomerase: fabA; 3-hydroxyacyl-[acyl-carrier-protein] dehydratase: fabZ.
(8) trans-Hex-2-enoyl-[acp] <=> Hexanoyl-[acp]. Hexanoyl-[acp] + NAD+ <=> trans-Hex-2-enoyl-[acp] + NADH + H+ (R04955, EC 1.3.1.9). Catalysed by enoyl-[acyl-carrier protein] reductase I: fabI. Alternatively: Hexanoyl-[acp] + NADP+ <=> trans-Hex-2-enoyl-[acp] + NADPH + H+ (R04956, EC 1.3.1.10). Catalysed by enoyl-[acyl-carrier protein] reductase I: fabI.
(9) Hexanoyl-[acp] + Malonyl-[acyl-carrier protein] <=> 3-Oxooctanoyl-[acp]. Hexanoyl-[acp] + Malonyl-[acyl-carrier protein] <=> 3-Oxooctanoyl-[acp] + CO2 + Acyl-carrier protein (R04957, EC 2.3.1.179, 2.3.1.41). Catalysed by 3-oxoacyl-[acyl-carrier-protein] synthase I: fabB; 3-oxoacyl-[acyl-carrier-protein] synthase II: fabF.
(10) 3-Oxooctanoyl-[acp] <=> (3R)-3-Hydroxyoctanoyl-[acyl-carrier protein]. (3R)-3-Hydroxyoctanoyl-[acyl-carrier protein] + NADP+ <=> 3-Oxooctanoyl-[acp] + NADPH + H+ (R04536, EC 1.1.1.100). Catalysed by 3-oxoacyl-[acyl-carrier protein] reductase: HUK68_07750, HUK68_08850, fabG, HUK68_15165, HUK68_20155, HUK68_21905.
(11) (3R)-3-Hydroxyoctanoyl-[acyl-carrier protein] <=> trans-Oct-2-enoyl-[acp]. (3R)-3-Hydroxyoctanoyl-[acyl-carrier protein] <=> trans-Oct-2-enoyl-[acp] + H2O (R04537, EC 4.2.1.59). Catalysed by 3-hydroxyacyl-[acyl-carrier protein] dehydratase / trans-2-decenoyl-[acyl-carrier protein] isomerase: fabA; 3-hydroxyacyl-[acyl-carrier-protein] dehydratase: fabZ.
(12) trans-Oct-2-enoyl-[acp] <=> Octanoyl-[acp]. Octanoyl-[acp] + NAD+ <=> trans-Oct-2-enoyl-[acp] + NADH + H+ (R04958, EC 1.3.1.9). Catalysed by enoyl-[acyl-carrier protein] reductase I: fabI. Alternatively: Octanoyl-[acp] + NADP+ <=> trans-Oct-2-enoyl-[acp] + NADPH + H+ (R04959, EC 1.3.1.10). Catalysed by enoyl-[acyl-carrier protein] reductase I: fabI.
(13) Octanoyl-[acp] + Malonyl-[acyl-carrier protein] <=> 3-Oxodecanoyl-[acp]. Octanoyl-[acp] + Malonyl-[acyl-carrier protein] <=> 3-Oxodecanoyl-[acp] + CO2 + Acyl-carrier protein (R04960, EC 2.3.1.179, 2.3.1.41). Catalysed by 3-oxoacyl-[acyl-carrier-protein] synthase I: fabB; 3-oxoacyl-[acyl-carrier-protein] synthase II: fabF.
(14) 3-Oxodecanoyl-[acp] <=> (3R)-3-Hydroxydecanoyl-[acyl-carrier protein]. (3R)-3-Hydroxydecanoyl-[acyl-carrier protein] + NADP+ <=> 3-Oxodecanoyl-[acp] + NADPH (R04534, EC 1.1.1.100). Catalysed by 3-oxoacyl-[acyl-carrier protein] reductase: HUK68_07750, HUK68_08850, fabG, HUK68_15165, HUK68_20155, HUK68_21905.
(15) (3R)-3-Hydroxydecanoyl-[acyl-carrier protein] <=> trans-Dec-2-enoyl-[acp]. (3R)-3-Hydroxydecanoyl-[acyl-carrier protein] <=> trans-Dec-2-enoyl-[acp] + H2O (R04535, EC 4.2.1.59). Catalysed by 3-hydroxyacyl-[acyl-carrier protein] dehydratase / trans-2-decenoyl-[acyl-carrier protein] isomerase: fabA; 3-hydroxyacyl-[acyl-carrier-protein] dehydratase: fabZ.
(16) trans-Dec-2-enoyl-[acp] <=> Decanoyl-[acp]. Decanoyl-[acp] + NAD+ <=> trans-Dec-2-enoyl-[acp] + NADH + H+ (R04961, EC 1.3.1.9). Catalysed by enoyl-[acyl-carrier protein] reductase I: fabI. Alternatively: Decanoyl-[acp] + NADP+ <=> trans-Dec-2-enoyl-[acp] + NADPH + H+ (R04962, EC 1.3.1.10). Catalysed by enoyl-[acyl-carrier protein] reductase I: fabI.
(17) Decanoyl-[acp] + Malonyl-[acyl-carrier protein] <=> 3-Oxododecanoyl-[acp]. Decanoyl-[acp] + Malonyl-[acyl-carrier protein] <=> 3-Oxododecanoyl-[acp] + CO2 + Acyl-carrier protein (R04963, EC 2.3.1.179, 2.3.1.41). Catalysed by 3-oxoacyl-[acyl-carrier-protein] synthase I: fabB; 3-oxoacyl-[acyl-carrier-protein] synthase II: fabF.
(18) 3-Oxododecanoyl-[acp] <=> (3R)-3-Hydroxydodecanoyl-[acyl-carrier protein]. (3R)-3-Hydroxydodecanoyl-[acyl-carrier protein] + NADP+ <=> 3-Oxododecanoyl-[acp] + NADPH + H+ (R04964, EC 1.1.1.100). Catalysed by 3-oxoacyl-[acyl-carrier protein] reductase: HUK68_07750, HUK68_08850, fabG, HUK68_15165, HUK68_20155, HUK68_21905.
(19) (3R)-3-Hydroxydodecanoyl-[acyl-carrier protein] <=> trans-Dodec-2-enoyl-[acp]. (3R)-3-Hydroxydodecanoyl-[acyl-carrier protein] <=> trans-Dodec-2-enoyl-[acp] + H2O (R04965, EC 4.2.1.59). Catalysed by 3-hydroxyacyl-[acyl-carrier protein] dehydratase / trans-2-decenoyl-[acyl-carrier protein] isomerase: fabA; 3-hydroxyacyl-[acyl-carrier-protein] dehydratase: fabZ.
(20) trans-Dodec-2-enoyl-[acp] <=> Dodecanoyl-[acyl-carrier protein]. Dodecanoyl-[acyl-carrier protein] + NAD+ <=> trans-Dodec-2-enoyl-[acp] + NADH + H+ (R04724, EC 1.3.1.9). Catalysed by enoyl-[acyl-carrier protein] reductase I: fabI. Alternatively: Dodecanoyl-[acyl-carrier protein] + NADP+ <=> trans-Dodec-2-enoyl-[acp] + NADPH + H+ (R04725, EC 1.3.1.10). Catalysed by enoyl-[acyl-carrier protein] reductase I: fabI.
(21) Dodecanoyl-[acyl-carrier protein] + Malonyl-[acyl-carrier protein] <=> 3-Oxotetradecanoyl-[acp]. Dodecanoyl-[acyl-carrier protein] + Malonyl-[acyl-carrier protein] <=> 3-Oxotetradecanoyl-[acp] + CO2 + Acyl-carrier protein (R04726, EC 2.3.1.179, 2.3.1.41). Catalysed by 3-oxoacyl-[acyl-carrier-protein] synthase I: fabB; 3-oxoacyl-[acyl-carrier-protein] synthase II: fabF.
(22) 3-Oxotetradecanoyl-[acp] <=> (3R)-3-Hydroxytetradecanoyl-[acyl-carrier protein]. (3R)-3-Hydroxytetradecanoyl-[acyl-carrier protein] + NADP+ <=> 3-Oxotetradecanoyl-[acp] + NADPH + H+ (R04566, EC 1.1.1.100). Catalysed by 3-oxoacyl-[acyl-carrier protein] reductase: HUK68_07750, HUK68_08850, fabG, HUK68_15165, HUK68_20155, HUK68_21905.
(23) (3R)-3-Hydroxytetradecanoyl-[acyl-carrier protein] <=> trans-Tetradec-2-enoyl-[acp]. (3R)-3-Hydroxytetradecanoyl-[acyl-carrier protein] <=> trans-Tetradec-2-enoyl-[acp] + H2O (R04568, EC 4.2.1.59). Catalysed by 3-hydroxyacyl-[acyl-carrier protein] dehydratase / trans-2-decenoyl-[acyl-carrier protein] isomerase: fabA; 3-hydroxyacyl-[acyl-carrier-protein] dehydratase: fabZ.
(24) trans-Tetradec-2-enoyl-[acp] <=> Tetradecanoyl-[acp]. Tetradecanoyl-[acp] + NAD+ <=> trans-Tetradec-2-enoyl-[acp] + NADH + H+ (R04966, EC 1.3.1.9). Catalysed by enoyl-[acyl-carrier protein] reductase I: fabI. Alternatively: Tetradecanoyl-[acp] + NADP+ <=> trans-Tetradec-2-enoyl-[acp] + NADPH + H+ (R04967, EC 1.3.1.10). Catalysed by enoyl-[acyl-carrier protein] reductase I: fabI.
(25) Tetradecanoyl-[acp] + Malonyl-[acyl-carrier protein] <=> 3-Oxohexadecanoyl-[acp]. Tetradecanoyl-[acp] + Malonyl-[acyl-carrier protein] <=> 3-Oxohexadecanoyl-[acp] + CO2 + Acyl-carrier protein (R04968, EC 2.3.1.179, 2.3.1.41). Catalysed by 3-oxoacyl-[acyl-carrier-protein] synthase I: fabB; 3-oxoacyl-[acyl-carrier-protein] synthase II: fabF.
(26) 3-Oxohexadecanoyl-[acp] <=> (3R)-3-Hydroxypalmitoyl-[acyl-carrier protein]. (3R)-3-Hydroxypalmitoyl-[acyl-carrier protein] + NADP+ <=> 3-Oxohexadecanoyl-[acp] + NADPH + H+ (R04543, EC 1.1.1.100). Catalysed by 3-oxoacyl-[acyl-carrier protein] reductase: HUK68_07750, HUK68_08850, fabG, HUK68_15165, HUK68_20155, HUK68_21905.
(27) (3R)-3-Hydroxypalmitoyl-[acyl-carrier protein] <=> trans-Hexadec-2-enoyl-[acp]. (3R)-3-Hydroxypalmitoyl-[acyl-carrier protein] <=> trans-Hexadec-2-enoyl-[acp] + H2O (R04544, EC 4.2.1.59). Catalysed by 3-hydroxyacyl-[acyl-carrier protein] dehydratase / trans-2-decenoyl-[acyl-carrier protein] isomerase: fabA; 3-hydroxyacyl-[acyl-carrier-protein] dehydratase: fabZ.
(28) trans-Hexadec-2-enoyl-[acp] <=> Hexadecanoyl-[acp]. Hexadecanoyl-[acp] + NAD+ <=> trans-Hexadec-2-enoyl-[acp] + NADH + H+ (R04969, EC 1.3.1.9). Catalysed by enoyl-[acyl-carrier protein] reductase I: fabI. Alternatively: Hexadecanoyl-[acp] + NADP+ <=> trans-Hexadec-2-enoyl-[acp] + NADPH + H+ (R04970, EC 1.3.1.10). Catalysed by enoyl-[acyl-carrier protein] reductase I: fabI.

beta-Oxidation (module M00087, complete in this genome)
(1) Palmitoyl-CoA <=> trans-Hexadec-2-enoyl-CoA. Palmitoyl-CoA + FAD <=> trans-Hexadec-2-enoyl-CoA + FADH2 (R01279, EC 1.3.8.7). Catalysed by acyl-CoA dehydrogenase: HUK68_07100, HUK68_08080, HUK68_09050, HUK68_20610, HUK68_20795.
(2) trans-Hexadec-2-enoyl-CoA <=> (S)-3-Hydroxyhexadecanoyl-CoA. (S)-3-Hydroxyhexadecanoyl-CoA <=> trans-Hexadec-2-enoyl-CoA + H2O (R04738, EC 4.2.1.17). Catalysed by enoyl-CoA hydratase: HUK68_02640.
(3) (S)-3-Hydroxyhexadecanoyl-CoA <=> 3-Oxopalmitoyl-CoA. (S)-3-Hydroxyhexadecanoyl-CoA + NAD+ <=> 3-Oxopalmitoyl-CoA + NADH + H+ (R04737, EC 1.1.1.35). Catalysed by 3-hydroxyacyl-CoA dehydrogenase: HUK68_02075, HUK68_08210, HUK68_08965, HUK68_19870.
(4) 3-Oxopalmitoyl-CoA <=> Tetradecanoyl-CoA + Acetyl-CoA. Tetradecanoyl-CoA + Acetyl-CoA <=> CoA + 3-Oxopalmitoyl-CoA (R03991, EC 2.3.1.16). Catalysed by acetyl-CoA acyltransferase: HUK68_02080, HUK68_08215, HUK68_08970, HUK68_19865.
(5) Tetradecanoyl-CoA <=> trans-Tetradec-2-enoyl-CoA. Tetradecanoyl-CoA + FAD <=> trans-Tetradec-2-enoyl-CoA + FADH2 (R03990, EC 1.3.8.7). Catalysed by acyl-CoA dehydrogenase: HUK68_07100, HUK68_08080, HUK68_09050, HUK68_20610, HUK68_20795.
(6) trans-Tetradec-2-enoyl-CoA <=> (S)-3-Hydroxytetradecanoyl-CoA. (S)-3-Hydroxytetradecanoyl-CoA <=> trans-Tetradec-2-enoyl-CoA + H2O (R04740, EC 4.2.1.17). Catalysed by enoyl-CoA hydratase: HUK68_02640.
(7) (S)-3-Hydroxytetradecanoyl-CoA <=> 3-Oxotetradecanoyl-CoA. (S)-3-Hydroxytetradecanoyl-CoA + NAD+ <=> 3-Oxotetradecanoyl-CoA + NADH (R04739, EC 1.1.1.35). Catalysed by 3-hydroxyacyl-CoA dehydrogenase: HUK68_02075, HUK68_08210, HUK68_08965, HUK68_19870.
(8) 3-Oxotetradecanoyl-CoA <=> Lauroyl-CoA + Acetyl-CoA. Lauroyl-CoA + Acetyl-CoA <=> CoA + 3-Oxotetradecanoyl-CoA (R03858, EC 2.3.1.16). Catalysed by acetyl-CoA acyltransferase: HUK68_02080, HUK68_08215, HUK68_08970, HUK68_19865.
(9) Lauroyl-CoA <=> 2-trans-Dodecenoyl-CoA. Lauroyl-CoA + FAD <=> 2-trans-Dodecenoyl-CoA + FADH2 (R03857, EC 1.3.8.7). Catalysed by acyl-CoA dehydrogenase: HUK68_07100, HUK68_08080, HUK68_09050, HUK68_20610, HUK68_20795.
(10) 2-trans-Dodecenoyl-CoA <=> (S)-3-Hydroxydodecanoyl-CoA. (S)-3-Hydroxydodecanoyl-CoA <=> 2-trans-Dodecenoyl-CoA + H2O (R04170, EC 4.2.1.17). Catalysed by enoyl-CoA hydratase: HUK68_02640.
(11) (S)-3-Hydroxydodecanoyl-CoA <=> 3-Oxododecanoyl-CoA. (S)-3-Hydroxydodecanoyl-CoA + NAD+ <=> 3-Oxododecanoyl-CoA + NADH + H+ (R04741, EC 1.1.1.35). Catalysed by 3-hydroxyacyl-CoA dehydrogenase: HUK68_02075, HUK68_08210, HUK68_08965, HUK68_19870.
(12) 3-Oxododecanoyl-CoA <=> Decanoyl-CoA + Acetyl-CoA. Decanoyl-CoA + Acetyl-CoA <=> CoA + 3-Oxododecanoyl-CoA (R04742, EC 2.3.1.16). Catalysed by acetyl-CoA acyltransferase: HUK68_02080, HUK68_08215, HUK68_08970, HUK68_19865.
(13) Decanoyl-CoA <=> trans-Dec-2-enoyl-CoA. Decanoyl-CoA + FAD <=> trans-Dec-2-enoyl-CoA + FADH2 (R04754, EC 1.3.8.7). Catalysed by acyl-CoA dehydrogenase: HUK68_07100, HUK68_08080, HUK68_09050, HUK68_20610, HUK68_20795.
(14) trans-Dec-2-enoyl-CoA <=> (S)-Hydroxydecanoyl-CoA. (S)-Hydroxydecanoyl-CoA <=> trans-Dec-2-enoyl-CoA + H2O (R04744, EC 4.2.1.17). Catalysed by enoyl-CoA hydratase: HUK68_02640.
(15) (S)-Hydroxydecanoyl-CoA <=> 3-Oxodecanoyl-CoA. (S)-Hydroxydecanoyl-CoA + NAD+ <=> 3-Oxodecanoyl-CoA + NADH + H+ (R04743, EC 1.1.1.35). Catalysed by 3-hydroxyacyl-CoA dehydrogenase: HUK68_02075, HUK68_08210, HUK68_08965, HUK68_19870.
(16) 3-Oxodecanoyl-CoA <=> Octanoyl-CoA + Acetyl-CoA. Octanoyl-CoA + Acetyl-CoA <=> CoA + 3-Oxodecanoyl-CoA (R03778, EC 2.3.1.16). Catalysed by acetyl-CoA acyltransferase: HUK68_02080, HUK68_08215, HUK68_08970, HUK68_19865.
(17) Octanoyl-CoA <=> trans-Oct-2-enoyl-CoA. Octanoyl-CoA + FAD <=> trans-Oct-2-enoyl-CoA + FADH2 (R03777, EC 1.3.8.7). Catalysed by acyl-CoA dehydrogenase: HUK68_07100, HUK68_08080, HUK68_09050, HUK68_20610, HUK68_20795.
(18) trans-Oct-2-enoyl-CoA <=> (S)-3-Hydroxyoctanoyl-CoA. (S)-3-Hydroxyoctanoyl-CoA <=> trans-Oct-2-enoyl-CoA + H2O (R04746, EC 4.2.1.17). Catalysed by enoyl-CoA hydratase: HUK68_02640.
(19) (S)-3-Hydroxyoctanoyl-CoA <=> 3-Oxooctanoyl-CoA. (S)-3-Hydroxyoctanoyl-CoA + NAD+ <=> 3-Oxooctanoyl-CoA + NADH + H+ (R04745, EC 1.1.1.35). Catalysed by 3-hydroxyacyl-CoA dehydrogenase: HUK68_02075, HUK68_08210, HUK68_08965, HUK68_19870.
(20) 3-Oxooctanoyl-CoA <=> Hexanoyl-CoA + Acetyl-CoA. Hexanoyl-CoA + Acetyl-CoA <=> CoA + 3-Oxooctanoyl-CoA (R04747, EC 2.3.1.16). Catalysed by acetyl-CoA acyltransferase: HUK68_02080, HUK68_08215, HUK68_08970, HUK68_19865.
(21) Hexanoyl-CoA <=> trans-Hex-2-enoyl-CoA. Hexanoyl-CoA + FAD <=> trans-Hex-2-enoyl-CoA + FADH2 (R04751, EC 1.3.8.1, 1.3.8.7). Catalysed by butyryl-CoA dehydrogenase: HUK68_16965; acyl-CoA dehydrogenase: HUK68_07100, HUK68_08080, HUK68_09050, HUK68_20610, HUK68_20795.
(22) trans-Hex-2-enoyl-CoA <=> (S)-Hydroxyhexanoyl-CoA. (S)-Hydroxyhexanoyl-CoA <=> trans-Hex-2-enoyl-CoA + H2O (R04749, EC 4.2.1.17). Catalysed by enoyl-CoA hydratase: HUK68_02640.
(23) (S)-Hydroxyhexanoyl-CoA <=> 3-Oxohexanoyl-CoA. (S)-Hydroxyhexanoyl-CoA + NAD+ <=> 3-Oxohexanoyl-CoA + NADH + H+ (R04748, EC 1.1.1.35). Catalysed by 3-hydroxyacyl-CoA dehydrogenase: HUK68_02075, HUK68_08210, HUK68_08965, HUK68_19870.
(24) 3-Oxohexanoyl-CoA <=> Butanoyl-CoA + Acetyl-CoA. Acetyl-CoA + Butanoyl-CoA <=> CoA + 3-Oxohexanoyl-CoA (R01177, EC 2.3.1.16, 2.3.1.9). Catalysed by acetyl-CoA C-acetyltransferase: HUK68_04035, HUK68_09550, HUK68_16980, HUK68_19040; acetyl-CoA acyltransferase: HUK68_02080, HUK68_08215, HUK68_08970, HUK68_19865.
(25) Butanoyl-CoA <=> Crotonoyl-CoA. Butanoyl-CoA + FAD <=> FADH2 + Crotonoyl-CoA (R01175, EC 1.3.8.1, 1.3.8.7). Catalysed by butyryl-CoA dehydrogenase: HUK68_16965; acyl-CoA dehydrogenase: HUK68_07100, HUK68_08080, HUK68_09050, HUK68_20610, HUK68_20795.
(26) Crotonoyl-CoA <=> (S)-3-Hydroxybutanoyl-CoA. (S)-3-Hydroxybutanoyl-CoA <=> Crotonoyl-CoA + H2O (R03026, EC 4.2.1.150, 4.2.1.17). Catalysed by enoyl-CoA hydratase: HUK68_02640; short-chain-enoyl-CoA hydratase: HUK68_09385, HUK68_21160.
(27) (S)-3-Hydroxybutanoyl-CoA <=> Acetoacetyl-CoA. (S)-3-Hydroxybutanoyl-CoA + NAD+ <=> Acetoacetyl-CoA + NADH + H+ (R01975, EC 1.1.1.35). Catalysed by 3-hydroxyacyl-CoA dehydrogenase: HUK68_02075, HUK68_08210, HUK68_08965, HUK68_19870.
(28) Acetoacetyl-CoA <=> Acetyl-CoA. 2 Acetyl-CoA <=> CoA + Acetoacetyl-CoA (R00238, EC 2.3.1.16, 2.3.1.9). Catalysed by acetyl-CoA C-acetyltransferase: HUK68_04035, HUK68_09550, HUK68_16980, HUK68_19040; acetyl-CoA acyltransferase: HUK68_02080, HUK68_08215, HUK68_08970, HUK68_19865.

Citrate cycle (TCA cycle, Krebs cycle) (module M00009, complete in this genome)
(1) Acetyl-CoA + Oxaloacetate <=> Citrate. Citrate + CoA <=> Acetyl-CoA + H2O + Oxaloacetate (R00351, EC 2.3.3.1). Catalysed by citrate synthase: HUK68_05945, HUK68_19660, HUK68_21655.
(2) Citrate <=> Isocitrate. Citrate <=> cis-Aconitate + H2O (R01325, EC 4.2.1.3). Catalysed by aconitate hydratase: HUK68_06010, acnA (HUK68_21770); aconitate hydratase 2 / 2-methylisocitrate dehydratase: acnB (HUK68_06000). Then: Isocitrate <=> cis-Aconitate + H2O (R01900, EC 4.2.1.3). Catalysed by aconitate hydratase: HUK68_06010, acnA; aconitate hydratase 2 / 2-methylisocitrate dehydratase: acnB. Alternatively: Citrate <=> Isocitrate (R01324, EC 4.2.1.3). Catalysed by aconitate hydratase: HUK68_06010, acnA; aconitate hydratase 2 / 2-methylisocitrate dehydratase: acnB.
(3) Isocitrate <=> 2-Oxoglutarate. Isocitrate + NADP+ <=> Oxalosuccinate + NADPH + H+ (R01899, EC 1.1.1.42). Catalysed by isocitrate dehydrogenase: HUK68_08635, icd (HUK68_08645). Then: Oxalosuccinate <=> 2-Oxoglutarate + CO2 (R00268, EC 1.1.1.42). Catalysed by isocitrate dehydrogenase: HUK68_08635, icd. Alternatively: Isocitrate + NADP+ <=> 2-Oxoglutarate + CO2 + NADPH + H+ (R00267, EC 1.1.1.42). Catalysed by isocitrate dehydrogenase: HUK68_08635, icd.
(4) 2-Oxoglutarate + Enzyme N6-(lipoyl)lysine => [Dihydrolipoyllysine-residue succinyltransferase] S-succinyldihydrolipoyllysine. 2-Oxoglutarate + Thiamin diphosphate <=> 3-Carboxy-1-hydroxypropyl-ThPP + CO2 (R00621, EC 1.2.4.2). Catalysed by 2-oxoglutarate dehydrogenase E1 component: HUK68_08545. Then: 3-Carboxy-1-hydroxypropyl-ThPP + Enzyme N6-(lipoyl)lysine <=> [Dihydrolipoyllysine-residue succinyltransferase] S-succinyldihydrolipoyllysine + Thiamin diphosphate (R03316, EC 1.2.4.2). Catalysed by 2-oxoglutarate dehydrogenase E1 component: HUK68_08545. Alternatively: 2-Oxoglutarate + Enzyme N6-(lipoyl)lysine <=> [Dihydrolipoyllysine-residue succinyltransferase] S-succinyldihydrolipoyllysine + CO2 (R01700, EC 1.2.4.2). Catalysed by 2-oxoglutarate dehydrogenase E1 component: HUK68_08545.
(5) [Dihydrolipoyllysine-residue succinyltransferase] S-succinyldihydrolipoyllysine => Succinyl-CoA + Enzyme N6-(dihydrolipoyl)lysine. Succinyl-CoA + Enzyme N6-(dihydrolipoyl)lysine <=> CoA + [Dihydrolipoyllysine-residue succinyltransferase] S-succinyldihydrolipoyllysine (R02570, EC 2.3.1.61). Catalysed by 2-oxoglutarate dehydrogenase E2 component (dihydrolipoamide succinyltransferase): odhB (HUK68_08550).
(6) Enzyme N6-(dihydrolipoyl)lysine <=> Enzyme N6-(lipoyl)lysine. Enzyme N6-(dihydrolipoyl)lysine + NAD+ <=> Enzyme N6-(lipoyl)lysine + NADH + H+ (R07618, EC 1.8.1.4). Catalysed by dihydrolipoyl dehydrogenase: lpdA (HUK68_08555), HUK68_08805, lpdA (HUK68_09140).
(7) Succinyl-CoA <=> Succinate. ATP + Succinate + CoA <=> ADP + Orthophosphate + Succinyl-CoA (R00405, EC 6.2.1.5). Catalysed by succinyl-CoA synthetase alpha subunit: HUK68_00515; succinyl-CoA synthetase beta subunit: sucC (HUK68_00520). Alternatively: Succinyl-CoA + Acetate <=> Acetyl-CoA + Succinate (R10343, EC 2.8.3.18). Catalysed by succinyl-CoA:acetate CoA-transferase: HUK68_18870.
(8) Succinate <=> Fumarate. Quinone + Succinate <=> Hydroquinone + Fumarate (R02164, EC 1.3.5.1). Catalysed by succinate dehydrogenase flavoprotein subunit: HUK68_05960; succinate dehydrogenase iron-sulfur subunit: HUK68_05955; succinate dehydrogenase cytochrome b subunit: sdhC (HUK68_05970); succinate dehydrogenase membrane anchor subunit: sdhD (HUK68_05965).
(9) Fumarate <=> (S)-Malate. (S)-Malate <=> Fumarate + H2O (R01082, EC 4.2.1.2). Catalysed by fumarate hydratase, class I: HUK68_12395; fumarate hydratase, class II: fumC (HUK68_12390).
(10) (S)-Malate <=> Oxaloacetate. (S)-Malate + NAD+ <=> Oxaloacetate + NADH + H+ (R00342, EC 1.1.1.37). Catalysed by malate dehydrogenase: HUK68_05980. Alternatively: (S)-Malate + Quinone <=> Oxaloacetate + Hydroquinone (R00361, EC 1.1.5.4). Catalysed by malate dehydrogenase (quinone): mqo (HUK68_08455).

Tetrahydrofolate biosynthesis, GTP => THF (module M00126, complete in this genome)
(1) GTP <=> Formamidopyrimidine nucleoside triphosphate. GTP + H2O <=> Formamidopyrimidine nucleoside triphosphate (R00428, EC 3.5.4.16). Catalysed by GTP cyclohydrolase IA: HUK68_15500.
(2) Formamidopyrimidine nucleoside triphosphate <=> 2,5-Diaminopyrimidine nucleoside triphosphate. Formamidopyrimidine nucleoside triphosphate + H2O <=> 2,5-Diaminopyrimidine nucleoside triphosphate + Formate (R05046, EC 3.5.4.16). Catalysed by GTP cyclohydrolase IA: HUK68_15500.
(3) 2,5-Diaminopyrimidine nucleoside triphosphate <=> 2,5-Diamino-6-(5'-triphosphoryl-3',4'-trihydroxy-2'-oxopentyl)-amino-4-oxopyrimidine (R05048, EC 3.5.4.16). Catalysed by GTP cyclohydrolase IA: HUK68_15500.
(4) 2,5-Diamino-6-(5'-triphosphoryl-3',4'-trihydroxy-2'-oxopentyl)-amino-4-oxopyrimidine <=> 7,8-Dihydroneopterin 3'-triphosphate. 7,8-Dihydroneopterin 3'-triphosphate + H2O <=> 2,5-Diamino-6-(5'-triphosphoryl-3',4'-trihydroxy-2'-oxopentyl)-amino-4-oxopyrimidine (R04639, EC 3.5.4.16). Catalysed by GTP cyclohydrolase IA: HUK68_15500.
(5) 7,8-Dihydroneopterin 3'-triphosphate <=> Dihydroneopterin phosphate. 7,8-Dihydroneopterin 3'-triphosphate + H2O <=> Dihydroneopterin phosphate + Diphosphate (R04638, EC 3.6.1.67). Catalysed by dihydroneopterin triphosphate diphosphatase: nudB (HUK68_15510).
(6) Dihydroneopterin phosphate <=> 7,8-Dihydroneopterin. Reaction R04621. No gene is listed for this step.
(7) 7,8-Dihydroneopterin <=> 6-(Hydroxymethyl)-7,8-dihydropterin. 7,8-Dihydroneopterin <=> Glycolaldehyde + 6-(Hydroxymethyl)-7,8-dihydropterin (R03504, EC 4.1.2.25). Catalysed by 7,8-dihydroneopterin aldolase/epimerase/oxygenase: HUK68_01785, HUK68_01790.
(8) 6-(Hydroxymethyl)-7,8-dihydropterin <=> 6-Hydroxymethyl-7,8-dihydropterin diphosphate. ATP + 6-(Hydroxymethyl)-7,8-dihydropterin <=> AMP + 6-Hydroxymethyl-7,8-dihydropterin diphosphate (R03503, EC 2.7.6.3). Catalysed by 2-amino-4-hydroxy-6-hydroxymethyldihydropteridine diphosphokinase: folK (HUK68_05175).
(9) From the product of step 7: 6-(Hydroxymethyl)-7,8-dihydropterin <=> Dihydropteroate. 6-(Hydroxymethyl)-7,8-dihydropterin + 4-Aminobenzoate <=> Dihydropteroate + H2O (R03066, EC 2.5.1.15). Catalysed by dihydropteroate synthase: folP (HUK68_13010).
(10) From the product of step 8: 6-Hydroxymethyl-7,8-dihydropterin diphosphate <=> Dihydropteroate. 6-Hydroxymethyl-7,8-dihydropterin diphosphate + 4-Aminobenzoate <=> Diphosphate + Dihydropteroate (R03067, EC 2.5.1.15). Catalysed by dihydropteroate synthase: folP.
(11) Dihydropteroate <=> Dihydrofolate. ATP + Dihydropteroate + L-Glutamate <=> ADP + Orthophosphate + Dihydrofolate (R02237, EC 6.3.2.12, 6.3.2.17). Catalysed by dihydrofolate synthase / folylpolyglutamate synthase: folC (HUK68_07450).
(12) Dihydrofolate <=> Tetrahydrofolate. Tetrahydrofolate + NAD+ <=> Dihydrofolate + NADH + H+ (R00936, EC 1.5.1.3). Catalysed by dihydrofolate reductase: HUK68_13395. Alternatively: Tetrahydrofolate + NADP+ <=> Dihydrofolate + NADPH + H+ (R00939, EC 1.5.1.3). Catalysed by dihydrofolate reductase: HUK68_13395.

De novo purine biosynthesis, PRPP + glutamine => IMP (module M00048, complete in this genome)
(1) 5-Phospho-alpha-D-ribose 1-diphosphate + L-Glutamine <=> 5-Phosphoribosylamine. 5-Phosphoribosylamine + Diphosphate + L-Glutamate <=> L-Glutamine + 5-Phospho-alpha-D-ribose 1-diphosphate + H2O (R01072, EC 2.4.2.14). Catalysed by amidophosphoribosyltransferase: purF (HUK68_07465).
(2) 5-Phosphoribosylamine <=> 5'-Phosphoribosylglycinamide. ATP + 5-Phosphoribosylamine + Glycine <=> ADP + Orthophosphate + 5'-Phosphoribosylglycinamide (R04144, EC 6.3.4.13). Catalysed by phosphoribosylamine---glycine ligase: purD (HUK68_09880).
(3) 5'-Phosphoribosylglycinamide <=> 5'-Phosphoribosyl-N-formylglycinamide. 10-Formyltetrahydrofolate + 5'-Phosphoribosylglycinamide <=> Tetrahydrofolate + 5'-Phosphoribosyl-N-formylglycinamide (R04325, EC 2.1.2.2). Catalysed by phosphoribosylglycinamide formyltransferase 1: HUK68_15075. Alternatively: Formate + ATP + 5'-Phosphoribosylglycinamide <=> ADP + Orthophosphate + 5'-Phosphoribosyl-N-formylglycinamide (R06974, EC 6.3.1.21). Catalysed by phosphoribosylglycinamide formyltransferase 2: purT (HUK68_01635).
(4) 5'-Phosphoribosyl-N-formylglycinamide <=> 2-(Formamido)-N1-(5'-phosphoribosyl)acetamidine. ATP + 5'-Phosphoribosyl-N-formylglycinamide + L-Glutamine + H2O <=> ADP + Orthophosphate + 2-(Formamido)-N1-(5'-phosphoribosyl)acetamidine + L-Glutamate (R04463, EC 6.3.5.3). Catalysed by phosphoribosylformylglycinamidine synthase: purL (HUK68_12660).
(5) 2-(Formamido)-N1-(5'-phosphoribosyl)acetamidine <=> Aminoimidazole ribotide. ATP + 2-(Formamido)-N1-(5'-phosphoribosyl)acetamidine <=> ADP + Orthophosphate + Aminoimidazole ribotide (R04208, EC 6.3.3.1). Catalysed by phosphoribosylformylglycinamidine cyclo-ligase: HUK68_05155.
(6) Aminoimidazole ribotide <=> 5-Carboxyamino-1-(5-phospho-D-ribosyl)imidazole. ATP + Aminoimidazole ribotide + HCO3- <=> ADP + Orthophosphate + 5-Carboxyamino-1-(5-phospho-D-ribosyl)imidazole (R07404, EC 6.3.4.18). Catalysed by 5-(carboxyamino)imidazole ribonucleotide synthase: HUK68_00790.
(7) 5-Carboxyamino-1-(5-phospho-D-ribosyl)imidazole <=> 1-(5-Phospho-D-ribosyl)-5-amino-4-imidazolecarboxylate (R07405, EC 5.4.99.18). Catalysed by 5-(carboxyamino)imidazole ribonucleotide mutase: purE (HUK68_00795).
(8) 1-(5-Phospho-D-ribosyl)-5-amino-4-imidazolecarboxylate <=> 1-(5'-Phosphoribosyl)-5-amino-4-(N-succinocarboxamide)-imidazole. ATP + 1-(5-Phospho-D-ribosyl)-5-amino-4-imidazolecarboxylate + L-Aspartate <=> ADP + Orthophosphate + 1-(5'-Phosphoribosyl)-5-amino-4-(N-succinocarboxamide)-imidazole (R04591, EC 6.3.2.6). Catalysed by phosphoribosylaminoimidazole-succinocarboxamide synthase: HUK68_00805.
(9) 1-(5'-Phosphoribosyl)-5-amino-4-(N-succinocarboxamide)-imidazole <=> 1-(5'-Phosphoribosyl)-5-amino-4-imidazolecarboxamide. 1-(5'-Phosphoribosyl)-5-amino-4-(N-succinocarboxamide)-imidazole <=> Fumarate + 1-(5'-Phosphoribosyl)-5-amino-4-imidazolecarboxamide (R04559, EC 4.3.2.2). Catalysed by adenylosuccinate lyase: purB (HUK68_00445).
(10) 1-(5'-Phosphoribosyl)-5-amino-4-imidazolecarboxamide <=> 1-(5'-Phosphoribosyl)-5-formamido-4-imidazolecarboxamide. 10-Formyltetrahydrofolate + 1-(5'-Phosphoribosyl)-5-amino-4-imidazolecarboxamide <=> Tetrahydrofolate + 1-(5'-Phosphoribosyl)-5-formamido-4-imidazolecarboxamide (R04560, EC 2.1.2.3). Catalysed by phosphoribosylaminoimidazolecarboxamide formyltransferase / IMP cyclohydrolase: purH (HUK68_03190).
(11) 1-(5'-Phosphoribosyl)-5-formamido-4-imidazolecarboxamide <=> IMP. IMP + H2O <=> 1-(5'-Phosphoribosyl)-5-formamido-4-imidazolecarboxamide (R01127, EC 3.5.4.10). Catalysed by phosphoribosylaminoimidazolecarboxamide formyltransferase / IMP cyclohydrolase: purH.

Valine/isoleucine biosynthesis, pyruvate => valine / 2-oxobutanoate => isoleucine (module M00019, complete in this genome)
(1) Pyruvate <=> (S)-2-Acetolactate. (S)-2-Acetolactate + CO2 <=> 2 Pyruvate (R00226, EC 2.2.1.6). Catalysed by acetolactate synthase I/II/III large subunit: HUK68_12750, HUK68_13310, ilvB (HUK68_21210), HUK68_21810; acetolactate synthase I/III small subunit: ilvN (HUK68_12745).
(2) (S)-2-Acetolactate <=> 3-Hydroxy-3-methyl-2-oxobutanoic acid (R05071, EC 1.1.1.86). Catalysed by ketol-acid reductoisomerase: ilvC (HUK68_12740).
(3) 3-Hydroxy-3-methyl-2-oxobutanoic acid => (R)-2,3-Dihydroxy-3-methylbutanoate. (R)-2,3-Dihydroxy-3-methylbutanoate + NADP+ <=> 3-Hydroxy-3-methyl-2-oxobutanoic acid + NADPH + H+ (R04440, EC 1.1.1.86). Catalysed by ketol-acid reductoisomerase: ilvC.
Alternative to steps 2-3: (S)-2-Acetolactate => (R)-2,3-Dihydroxy-3-methylbutanoate. (R)-2,3-Dihydroxy-3-methylbutanoate + NADP+ <=> (S)-2-Acetolactate + NADPH + H+ (R04439, EC 1.1.1.86). Catalysed by ketol-acid reductoisomerase: ilvC.
(4) (R)-2,3-Dihydroxy-3-methylbutanoate <=> 3-Methyl-2-oxobutanoic acid. (R)-2,3-Dihydroxy-3-methylbutanoate <=> 3-Methyl-2-oxobutanoic acid + H2O (R04441, EC 4.2.1.9). Catalysed by dihydroxy-acid dehydratase: HUK68_06020, ilvD (HUK68_12335).
